One subsystem of SRR9220700.asm1 (Gibbons-Lab/2021_microbiome_course_data), a genome-scale metabolic model of an organism or community that the file does not name: 14 reactions and 9 genes.
The model file names no subsystems; reactions are grouped by the subsystem or pathway that their identifiers have in BiGG, VMH, KEGG or MetaCyc, so a group may be only a fragment of its pathway.

- Acetyl-CoA + H2O + 2,3,4,5-Tetrahydrodipicolinate ⇌ N Acetyl L 2 amino 6 oxopimelate + CoA in the cytosol. Tetrahydrodipicolinate acetyltransferase (EC 2.3.1.-, 2.3.1.89), encoded by k141_47_99.
- N Acetyl L 2 amino 6 oxopimelate + L-Glutamate → N6 Acetyl LL 2 6 diaminopimelate + 2-Oxoglutarate in the cytosol. Acetyl L L diaminopimelate aminotransferase, encoded by k141_47_95.
- N6 Acetyl LL 2 6 diaminopimelate + H2O ⇌ LL-2,6-Diaminoheptanedioate + Acetate in the cytosol. N6 acetyl LL 2 6 diaminoheptanedioate amidohydrolase, encoded by k141_47_96.
- L-Glutamate + 3-(Imidazol-4-yl)-2-oxopropyl phosphate ⇌ 2-Oxoglutarate + L-Histidinol phosphate in the cytosol. Histidinol phosphate transaminase (EC 2.6.1.9), no gene assigned.
- 3-Hydroxy-2-methylpropanoate + NAD+ → 2-Methyl-3-oxopropanoate + H+ + NADH in the cytosol. 3 hydroxyisobutyrate dehydrogenase, encoded by k141_11_123.
- Carbamoyl phosphate + L Ornithine ⇌ L-Citrulline + H+ + Phosphate in the cytosol. Ornithine carbamoyltransferase (EC 2.1.3.3), encoded by k141_54_22 or k141_88_40.
- Methanethiol + O-Succinyl-L-homoserine → H+ + L-Methionine + Succinate in the cytosol. O succinylhomoserine lyase  methanethiol (EC 4.2.99.9), encoded by k141_47_112.
- Hydrogen peroxide + L-Methionine → H2O + L methionine R oxide in the cytosol. L methionine R oxide  H2O2, encoded by k141_80_98.
- L methionine R oxide + Reduced thioredoxin → H2O + L-Methionine + Oxidized thioredoxin in the cytosol. L methionine R oxide reductase  trdrd, encoded by k141_80_98.
- Hydrogen peroxide + L-Methionine → H2O + L Methionine S oxide in the cytosol. L methionine S oxide reductase  H2O2, encoded by k141_85_33.
- L Methionine S oxide + Reduced thioredoxin → H2O + L-Methionine + Oxidized thioredoxin in the cytosol. L methionine S oxide reductase  trdrd (EC 1.8.4.13, 1.8.4.14), encoded by k141_85_33.
- L-Cysteine + H2O → Hydrogen sulfide + Ammonium + Pyruvate in the cytosol. Tryptophanase  L cysteine (EC 4.4.1.1, 4.4.1.28, 4.4.1.8), encoded by k141_47_112.
- L-Glutamine + 5-[(5-phospho-1-deoxyribulos-1-ylamino)methylideneamino]-1-(5-phosphoribosyl)imidazole-4-carboxamide → 5-Amino-1-(5-Phospho-D-ribosyl)imidazole-4-carboxamide + D-erythro-1-(Imidazol-4-yl)glycerol 3-phosphate + L-Glutamate + H+ in the cytosol. Imidazole glycerol 3 phosphate synthase (EC 2.4.2.-, 4.1.3.-), no gene assigned.
- D-erythro-1-(Imidazol-4-yl)glycerol 3-phosphate → H2O + 3-(Imidazol-4-yl)-2-oxopropyl phosphate in the cytosol. Imidazoleglycerol phosphate dehydratase (EC 4.2.1.19), no gene assigned.

Genes: k141_47_96, k141_47_99, k141_47_95, k141_11_123, k141_80_98, k141_85_33, k141_54_22, k141_88_40, k141_47_112

Subsystem: Amino acids and related molecules